L-lysine biosynthesis III in Betaproteobacteria bacterium
Subsystem of Betaproteobacteria_bacterium (AuReMe/HoloInteract), a genome-scale metabolic model of Betaproteobacteria bacterium. It holds 6 reactions and 5 genes.

- L-aspartate 4-semialdehyde + phosphate + NADP+ <-> L-aspartyl-4-phosphate + NADPH + H+ in the cytosol. aspartate-semialdehyde dehydrogenase, encoded by IPN24_13170.
- L-aspartate + ATP -> L-aspartyl-4-phosphate + ADP in the cytosol. aspartate kinase, encoded by IPN24_14050.
- meso-diaminopimelate + H+ -> L-lysine + CO2 in the cytosol. diaminopimelate decarboxylase, encoded by IPN24_19485.
- pyruvate + L-aspartate 4-semialdehyde -> (2S,4S)-4-hydroxy-2,3,4,5-tetrahydrodipicolinate + H2O + H+ in the cytosol. 4-hydroxy-tetrahydrodipicolinate synthase, encoded by IPN24_18610.
- (2S,4S)-4-hydroxy-2,3,4,5-tetrahydrodipicolinate + NAD(P)H + H+ -> (S)-2,3,4,5-tetrahydrodipicolinate + NAD(P)+ + H2O in the cytosol. 4-hydroxy-tetrahydrodipicolinate reductase, encoded by IPN24_04550.
- H+ + (S)-2,3,4,5-tetrahydrodipicolinate + H2O <-> L-α-amino-ε-keto-pimelate in the cytosol. rxn03012, no gene assigned.